AGORA2 Acinetobacter baumannii SDF: Heme synthesis
Organism: Acinetobacter baumannii SDF
9 reactions and 9 genes.

1. Ferrochelatase, Cytosol
   Fe2+ + Protoporphyrin → 2 H+ + Protoheme  (cytosol)
   Genes: Acinetobacter_baumannii_SDF__.RAST.CDS.3018

2. Heme O synthase, EC 2.5.1.-
   Farnesyl diphosphate + H2O + Protoheme → Heme O + Diphosphate  (cytosol)
   Genes: Acinetobacter_baumannii_SDF__.RAST.CDS.1502

3. glutamate-1-semialdehyde aminotransferase, EC 5.4.3.8
   L-Glutamate 1-semialdehyde ⇌ 5-Amino-4-oxopentanoate  (cytosol)
   Genes: Acinetobacter_baumannii_SDF__.RAST.CDS.1017

4. Porphobilinogen Synthase, EC 4.2.1.24
   2 5-Amino-4-oxopentanoate → 2 H2O + H+ + Porphobilinogen  (cytosol)
   Genes: Acinetobacter_baumannii_SDF__.RAST.CDS.1461 or Acinetobacter_baumannii_SDF__.RAST.CDS.2434

5. Hydroxymethylbilane Synthase, EC 2.5.1.61, 4.3.1.8
   H2O + 4 Porphobilinogen → Hydroxymethylbilane + 4 Ammonium  (cytosol)
   Genes: Acinetobacter_baumannii_SDF__.RAST.CDS.3140

6. Uroporphyrinogen-Iii Synthase, EC 4.2.1.75
   Hydroxymethylbilane → H2O + Uroporphyrinogen III  (cytosol)
   Genes: Acinetobacter_baumannii_SDF__.RAST.CDS.3141

7. Uroporphyrinogen Decarboxylase (Uroporphyrinogen Iii), EC 4.1.1.37
   4 H+ + Uroporphyrinogen III → 4 CO2 + Coproporphyrinogen III  (cytosol)
   Genes: Acinetobacter_baumannii_SDF__.RAST.CDS.1090

8. Coproporphyrinogen Oxidase (O2 Required), EC 1.3.3.3
   Coproporphyrinogen III + 2 H+ + O2 → 2 CO2 + 2 H2O + Protoporphyrinogen IX  (cytosol)
   Genes: Acinetobacter_baumannii_SDF__.RAST.CDS.359

9. uroporphyrinogen decarboxylase (uroporphyrinogen I), EC 4.1.1.37
   UroporphyrinogenI + 4 H+ → 4 CO2 + Coproporphyrinogen I  (cytosol)
   Genes: Acinetobacter_baumannii_SDF__.RAST.CDS.1090